Transport, extracellular in Streptococcus agalactiae CCUG 37738 (part 2 of 3)
Subsystem of AGORA2 Streptococcus agalactiae CCUG 37738, a genome-scale metabolic model of Streptococcus agalactiae CCUG 37738, version 2.01. It holds 469 reactions and 126 genes.

159. L-cysteine transport via ABC system, EC 3.6.3.21
   ATP [cytosol] + L-cysteine [extracellular space] + Water [cytosol] → ADP [cytosol] + L-cysteine [cytosol] + proton [cytosol] + hydrogenphosphate [cytosol]
   Genes: 1154812.3.393_20.peg or 1154812.3.394_19.peg or 1154812.3.761_19.peg
   MetaNetX MNXR1366

160. Glucuronate transport in via proton symport Deaminated Amiodarone Glucuronide (M14)
   Deaminated Amiodarone Glucuronide (M14) [extracellular space] + proton [extracellular space] → Deaminated Amiodarone Glucuronide (M14) [cytosol] + proton [cytosol]

161. beta-glucuronidase reaction product export Deaminated Amiodarone (M5)
   Deaminated Amiodarone (M5) [cytosol] → Deaminated Amiodarone (M5) [extracellular space]

162. diacetyl transport out via proton antiport
   Diacetyl [cytosol] + proton [extracellular space] → Diacetyl [extracellular space] + proton [cytosol]

163. M-diaminopimelic acid ABC transport
   meso-2,6-Diaminoheptanedioate [extracellular space] + ATP [cytosol] + Water [cytosol] → meso-2,6-Diaminoheptanedioate [cytosol] + ADP [cytosol] + proton [cytosol] + hydrogenphosphate [cytosol]
   MetaNetX MNXR1433

164. Glucuronate transport in via proton symport Diclofenac Acyl Glucuronide
   Diclofenac Acyl Glucuronide [extracellular space] + proton [extracellular space] → Diclofenac Acyl Glucuronide [cytosol] + proton [cytosol]

165. beta-glucuronidase reaction product export Diclofenac
   Diclofenac [cytosol] → Diclofenac [extracellular space]

166. Glucuronate transport in via proton symport Di-N-Desethylamiodarone Glucuronide Conjugate (DDEA_Glc)
   Di-N-Desethylamiodarone Glucuronide Conjugate (DDEA_Glc) [extracellular space] + proton [extracellular space] → Di-N-Desethylamiodarone Glucuronide Conjugate (DDEA_Glc) [cytosol] + proton [cytosol]

167. beta-glucuronidase reaction product export Di-N-Desethylamiodarone (DDEA)
   Di-N-Desethylamiodarone (DDEA) [cytosol] → Di-N-Desethylamiodarone (DDEA) [extracellular space]

168. Glucuronate transport in via proton symport Desmethylastemozole Glucuronide
   Desmethylastemozole Glucuronide [extracellular space] + proton [extracellular space] → Desmethylastemozole Glucuronide [cytosol] + proton [cytosol]

169. beta-glucuronidase reaction product export Desmethylastemizole
   Desmethylastemizole [cytosol] → Desmethylastemizole [extracellular space]

170. Gemcitabine (2,2-difluorodeoxycytidine) Purine nucleoside ABC transporter
   ATP [cytosol] + Gemcitabine [extracellular space] + Water [cytosol] → ADP [cytosol] + Gemcitabine [cytosol] + proton [cytosol] + hydrogenphosphate [cytosol]
   Genes: 1154812.3.1758_25.peg or 1154812.3.1759_24.peg or 1154812.3.1761_22.peg or 1154812.3.1767_23.peg

171. 2,2-Difluorodeoxyuridine export
   2,2-Difluorodeoxyuridine [cytosol] → 2,2-Difluorodeoxyuridine [extracellular space]
   Genes: 1154812.3.1758_25.peg or 1154812.3.1759_24.peg or 1154812.3.1761_22.peg or 1154812.3.1767_23.peg

172. Glucuronate transport in via proton symport Digoxin 16-Glucuronide
   Digoxin 16-Glucuronide [extracellular space] + proton [extracellular space] → Digoxin 16-Glucuronide [cytosol] + proton [cytosol]

173. beta-glucuronidase reaction product export Digoxin
   Digoxin [cytosol] → Digoxin [extracellular space]

174. Glucuronate transport in via proton symport Deleobuvir Glucuronide
   Deleobuvir Glucuronide [extracellular space] + proton [extracellular space] → Deleobuvir Glucuronide [cytosol] + proton [cytosol]

175. beta-glucuronidase reaction product export Deleobuvir
   Deleobuvir [cytosol] → Deleobuvir [extracellular space]

176. beta-glucuronidase reaction product export 5-O-Desmethyl Donepezil
   5-O-Desmethyl Donepezil [cytosol] → 5-O-Desmethyl Donepezil [extracellular space]

177. beta-glucuronidase reaction product export 6-O-Desmethyldonepezil
   6-O-Desmethyldonepezil [cytosol] → 6-O-Desmethyldonepezil [extracellular space]

178. Glucuronate transport in via proton symport Donepezil Metabolite M11
   Donepezil Metabolite M11 [extracellular space] + proton [extracellular space] → Donepezil Metabolite M11 [cytosol] + proton [cytosol]

179. Glucuronate transport in via proton symport Donepezil Metabolite M12
   Donepezil Metabolite M12 [extracellular space] + proton [extracellular space] → Donepezil Metabolite M12 [cytosol] + proton [cytosol]

180. Glucuronate transport in via proton symport Donepezil Metabolite M13
   Donepezil Metabolite M13 [extracellular space] + proton [extracellular space] → Donepezil Metabolite M13 [cytosol] + proton [cytosol]

181. Glucuronate transport in via proton symport Donepezil Metabolite M14
   Donepezil Metabolite M14 [extracellular space] + proton [extracellular space] → Donepezil Metabolite M14 [cytosol] + proton [cytosol]

182. beta-glucuronidase reaction product export Donepezil Metabolite M9
   Donepezil Metabolite M9 [cytosol] → Donepezil Metabolite M9 [extracellular space]

183. Glucuronate transport in via proton symport Etravarine Dihydroxylated Glucuronide
   Etravarine Dihydroxylated Glucuronide [extracellular space] + proton [extracellular space] → Etravarine Dihydroxylated Glucuronide [cytosol] + proton [cytosol]

184. beta-glucuronidase reaction product export Etravarine Dihydroxylated (M4  M5  M6)
   Etravarine Dihydroxylated (M4, M5, M6) [cytosol] → Etravarine Dihydroxylated (M4, M5, M6) [extracellular space]

185. Glucuronate transport in via proton symport Dihydroxyvoriconazole Glucuronide
   Dihydroxyvoriconazole Glucuronide [extracellular space] + proton [extracellular space] → Dihydroxyvoriconazole Glucuronide [cytosol] + proton [cytosol]

186. beta-glucuronidase reaction product export Dihydroxyvoriconazole
   Dihydroxyvoriconazole [cytosol] → Dihydroxyvoriconazole [extracellular space]

187. Deoxyribose transport via ABC system
   ATP [cytosol] + 2-deoxy-D-ribose [extracellular space] + Water [cytosol] → ADP [cytosol] + 2-deoxy-D-ribose [cytosol] + proton [cytosol] + hydrogenphosphate [cytosol]
   Genes: SAG0061_RS111735 and SAG0061_RS111730 and SAG0061_RS111720 and SAG0061_RS111725
   MetaNetX MNXR53371

188. Glucuronate transport in via proton symport Dextrorphan O-Glucuronide
   Dextrorphan O-Glucuronide [extracellular space] + proton [extracellular space] → Dextrorphan O-Glucuronide [cytosol] + proton [cytosol]

189. beta-glucuronidase reaction product export Dextrorphan
   Dextrorphan [cytosol] → Dextrorphan [extracellular space]

190. D-Lactate Transport via Proton Symport
   proton [extracellular space] + D-lactate [extracellular space] ⇌ proton [cytosol] + D-lactate [cytosol]
   MetaNetX MNXR97838

191. Glucuronate transport in via proton symport Efavirenz Glucuronide
   Efavirenz Glucuronide [extracellular space] + proton [extracellular space] → Efavirenz Glucuronide [cytosol] + proton [cytosol]

192. beta-glucuronidase reaction product export Efavirenz
   Efavirenz [cytosol] → Efavirenz [extracellular space]

193. Glucuronate transport in via proton symport Eltrombopag Glucuronide (M2)
   Eltrombopag Glucuronide (M2) [extracellular space] + proton [extracellular space] → Eltrombopag Glucuronide (M2) [cytosol] + proton [cytosol]

194. Glucuronate transport in via proton symport Eltrombopag M3 (Glucuronide Conjugate)
   Eltrombopag M3 (Glucuronide Conjugate) [extracellular space] + proton [extracellular space] → Eltrombopag M3 (Glucuronide Conjugate) [cytosol] + proton [cytosol]

195. Glucuronate transport in via proton symport Eltrombopag M4 (Glucuronide Conjugate)
   Eltrombopag M4 (Glucuronide Conjugate) [extracellular space] + proton [extracellular space] → Eltrombopag M4 (Glucuronide Conjugate) [cytosol] + proton [cytosol]

196. beta-glucuronidase reaction product export Eltrombopag
   Eltrombopag [cytosol] → Eltrombopag [extracellular space]

197. beta-glucuronidase reaction product export estradiol
   Estradiol c [cytosol] → Estradiol c [extracellular space]

198. beta-glucuronidase reaction product export estriol
   Estriol c [cytosol] → Estriol c [extracellular space]

199. beta-glucuronidase reaction product export estrone
   Estrone cytosol [cytosol] → Estrone cytosol [extracellular space]

200. ethanol reversible transport via proton symport
   Ethanol [extracellular space] + proton [extracellular space] ⇌ Ethanol [cytosol] + proton [cytosol]

201. Glucuronate transport in via proton symport Ezetimibe Glucuronide
   Ezetimibe Glucuronide [extracellular space] + proton [extracellular space] → Ezetimibe Glucuronide [cytosol] + proton [cytosol]

202. beta-glucuronidase reaction product export Ezetimibe
   Ezetimibe [cytosol] → Ezetimibe [extracellular space]

203. iron (II) transport via ABC system
   ATP [cytosol] + Fe2+ [extracellular space] + Water [cytosol] → ADP [cytosol] + Fe2+ [cytosol] + proton [cytosol] + hydrogenphosphate [cytosol]
   MetaNetX MNXR2211

204. iron (III) transport via ABC system, EC 3.6.3.30
   ATP [cytosol] + Fe3+ [extracellular space] + Water [cytosol] → ADP [cytosol] + Fe3+ [cytosol] + proton [cytosol] + hydrogenphosphate [cytosol]
   MetaNetX MNXR2227

205. Ferrichrome transport via ABC module
   ATP [cytosol] + Ferrichrome [extracellular space] + Water [cytosol] → ADP [cytosol] + Ferrichrome [cytosol] + proton [cytosol] + hydrogenphosphate [cytosol]
   Genes: (unknown gene and SAG0061_RS120490 and unknown genes and (SAG0061_RS120500 or SAG0061_RS117180))
   MetaNetX MNXR2233

206. iron (III) dicitrate transport via ABC system
   ATP [cytosol] + 2 Citrate [extracellular space] + Fe3+ [extracellular space] + Water [cytosol] → ADP [cytosol] + 2 Citrate [cytosol] + Fe3+ [cytosol] + proton [cytosol] + hydrogenphosphate [cytosol]
   Genes: SAG0061_RS120505
   MetaNetX MNXR2236

207. formate transport via diffusion
   Formate [extracellular space] ⇌ Formate [cytosol]

208. D-fructose transport via PEP:Pyr PTS
   D-Fructose [extracellular space] + Phosphoenolpyruvate [cytosol] → D-Fructose 1-phosphate [cytosol] + Pyruvate [cytosol]
   Genes: SAG0061_RS112775 and SAG0061_RS117435 and SAG0061_RS117435 and unknown gene and SAG0061_RS117435
   MetaNetX MNXR82881

209. Glucuronate transport in via proton symport fluvstatin-glucuronide
   fluvstatin-glucuronide [extracellular space] + proton [extracellular space] → fluvstatin-glucuronide [cytosol] + proton [cytosol]

210. Glucuronate transport in via proton symport des-isopropyl-dihydro-fluvastatin-tetranor-glucuronide
   des-isopropyl-dihydro-fluvastatin-tetranor-glucuronide [extracellular space] + proton [extracellular space] → des-isopropyl-dihydro-fluvastatin-tetranor-glucuronide [cytosol] + proton [cytosol]

211. beta-glucuronidase reaction product export des-isopropyl-dihydro-fluvastatin-tetranor
   des-isopropyl-dihydro-fluvastatin-tetranor [cytosol] → des-isopropyl-dihydro-fluvastatin-tetranor [extracellular space]

212. beta-glucuronidase reaction product export fluvastatin
   fluvastatin [cytosol] → fluvastatin [extracellular space]

213. Galactitol transport via PEP:Pyr PTS
   galactitol [extracellular space] + Phosphoenolpyruvate [cytosol] → Galactitol 1-phosphate [cytosol] + Pyruvate [cytosol]
   Genes: SAG0061_RS113380 and SAG0061_RS112775 and unknown genes
   MetaNetX MNXR2532

214. D-galactose transport via ABC system, EC 3.6.3.17
   ATP [cytosol] + D-Galactose [extracellular space] + Water [cytosol] → ADP [cytosol] + D-Galactose [cytosol] + proton [cytosol] + hydrogenphosphate [cytosol]
   MetaNetX MNXR50923

215. D-glucosamine transport via PEP:Pyr PTS
   D-Glucosamine [extracellular space] + Phosphoenolpyruvate [cytosol] → D-Glucosamine 6-phosphate [cytosol] + Pyruvate [cytosol]
   Genes: SAG0061_RS112775 and unknown gene
   MetaNetX MNXR2545

216. gbbtn[c] ABC transport
   ATP [cytosol] + gamma-butyrobetaine [extracellular space] + Water [cytosol] → ADP [cytosol] + gamma-butyrobetaine [cytosol] + proton [cytosol] + hydrogenphosphate [cytosol]
   Genes: SAG0061_RS113340 and SAG0061_RS113345 and SAG0061_RS113340
   MetaNetX MNXR93926

217. Glucuronate transport in via proton symport glucuronide-conjugate of 3-methoxy-acetaminophen
   glucuronide-conjugate of 3-methoxy-acetaminophen [extracellular space] + proton [extracellular space] → glucuronide-conjugate of 3-methoxy-acetaminophen [cytosol] + proton [cytosol]

218. glucuronate transport in via proton symport
   D-glucuronate [extracellular space] + proton [extracellular space] ⇌ D-glucuronate [cytosol] + proton [cytosol]
   MetaNetX MNXR2684

219. D-glucose transport via ABC system, EC 3.6.3.17
   ATP [cytosol] + D-glucose [extracellular space] + Water [cytosol] → ADP [cytosol] + D-glucose [cytosol] + proton [cytosol] + hydrogenphosphate [cytosol]
   Genes: SAG0061_RS113705
   MetaNetX MNXR93922

220. D-glucose transport via PEP:Pyr PTS
   D-glucose [extracellular space] + Phosphoenolpyruvate [cytosol] → D-Glucose 6-phosphate [cytosol] + Pyruvate [cytosol]
   Genes: (unknown gene and SAG0061_RS112775 and unknown genes or (SAG0061_RS113860 and SAG0061_RS113860)
   MetaNetX MNXR93928

221. L-glutamine transport via ABC system, EC 3.6.3.21
   ATP [cytosol] + L-glutamine [extracellular space] + Water [cytosol] → ADP [cytosol] + L-glutamine [cytosol] + proton [cytosol] + hydrogenphosphate [cytosol]
   Genes: 1154812.3.1019_24.peg
   MetaNetX MNXR2704

222. Glucuronate transport in via proton symport Galantamine Glucuronide
   Galantamine Glucuronide [extracellular space] + proton [extracellular space] → Galantamine Glucuronide [cytosol] + proton [cytosol]

223. beta-glucuronidase reaction product export Galantamine
   Galantamine [cytosol] → Galantamine [extracellular space]

224. L-glutamate transport via proton symport, reversible
   L-glutamate [extracellular space] + proton [extracellular space] ⇌ L-glutamate [cytosol] + proton [cytosol]
   MetaNetX MNXR31615

225. Glycyl-L-asparagine transport via ABC system
   ATP [cytosol] + Glycyl-L-asparagine [extracellular space] + Water [cytosol] → ADP [cytosol] + Glycyl-L-asparagine [cytosol] + proton [cytosol] + hydrogenphosphate [cytosol]
   Genes: SAG0061_RS111900 or (SAG0061_RS111890 or SAG0061_RS116645) or (SAG0061_RS116650 or SAG0061_RS111895) or (SAG0061_RS111880 or SAG0061_RS120350)
   MetaNetX MNXR66738

226. Glycyl-L-aspartate transport via ABC system
   ATP [cytosol] + Glycyl-L-aspartate [extracellular space] + Water [cytosol] → ADP [cytosol] + Glycyl-L-aspartate [cytosol] + proton [cytosol] + hydrogenphosphate [cytosol]
   Genes: SAG0061_RS111900 or (SAG0061_RS111890 or SAG0061_RS116645) or (SAG0061_RS111895 or SAG0061_RS116650) or (SAG0061_RS120350 or SAG0061_RS111880)
   MetaNetX MNXR66732

227. Glycine betaine transport via ABC system
   ATP [cytosol] + glycine betaine [extracellular space] + Water [cytosol] → ADP [cytosol] + glycine betaine [cytosol] + proton [cytosol] + hydrogenphosphate [cytosol]
   Genes: (SAG0061_RS113340 and SAG0061_RS113340 and SAG0061_RS113345) or SAG0061_RS119160 or SAG0061_RS0111100 or SAG0061_RS113345
   MetaNetX MNXR2744

228. Glycine betaine transport via proton symport, reversible
   glycine betaine [extracellular space] + proton [extracellular space] ⇌ glycine betaine [cytosol] + proton [cytosol]
   Genes: SAG0061_RS116395
   MetaNetX MNXR2745

229. glycerol-3-phosphate transport in via proton symport
   Glycerol 3-phosphate [extracellular space] + proton [extracellular space] ⇌ Glycerol 3-phosphate [cytosol] + proton [cytosol]
   Genes: SAG0061_RS116975 or WP_000914221.1
   MetaNetX MNXR27795

230. Gly-Cys ABC transporter
   ATP [cytosol] + Gly-Cys [extracellular space] + Water [cytosol] → ADP [cytosol] + Gly-Cys [cytosol] + proton [cytosol] + hydrogenphosphate [cytosol]
   Genes: SAG0061_RS111900 or (SAG0061_RS116645 or SAG0061_RS111890) or (SAG0061_RS116650 or SAG0061_RS111895) or (SAG0061_RS111880 or SAG0061_RS120350)
   MetaNetX MNXR29608

231. Glycerol Transport via Channel
   Glycerol [cytosol] ⇌ Glycerol [extracellular space]
   Genes: QOR44_RS01580 [WP_000350763.1] or SAG0061_RS119760 or SAG0061_RS118115
   MetaNetX MNXR100343

232. Glycyl-L-glutamine transport via ABC system
   ATP [cytosol] + Glycyl-L-glutamine [extracellular space] + Water [cytosol] → ADP [cytosol] + Glycyl-L-glutamine [cytosol] + proton [cytosol] + hydrogenphosphate [cytosol]
   Genes: SAG0061_RS111900 or (SAG0061_RS116645 or SAG0061_RS111890) or (SAG0061_RS111895 or SAG0061_RS116650) or (SAG0061_RS111880 or SAG0061_RS120350)
   MetaNetX MNXR66739

233. Glycyl-L-glutamate transport via ABC system
   ATP [cytosol] + Glycyl-L-glutamate [extracellular space] + Water [cytosol] → ADP [cytosol] + Glycyl-L-glutamate [cytosol] + proton [cytosol] + hydrogenphosphate [cytosol]
   Genes: SAG0061_RS111900 or (SAG0061_RS116645 or SAG0061_RS111890) or (SAG0061_RS111895 or SAG0061_RS116650) or (SAG0061_RS120350 or SAG0061_RS111880)
   MetaNetX MNXR66729

234. Transport of Glycylleucine by the Apical Pept1 Amino Acid Transporters
   Glycylleucine [extracellular space] + proton [extracellular space] → Glycylleucine [cytosol] + proton [cytosol]
   Genes: SAG0061_RS111900 or (SAG0061_RS116645 or SAG0061_RS111890) or (SAG0061_RS116650 or SAG0061_RS111895) or (SAG0061_RS120350 or SAG0061_RS111880)
   MetaNetX MNXR100350

235. Glycyl-L-methionine transport via ABC system
   ATP [cytosol] + Glycyl-L-methionine [extracellular space] + Water [cytosol] → ADP [cytosol] + Glycyl-L-methionine [cytosol] + proton [cytosol] + hydrogenphosphate [cytosol]
   Genes: SAG0061_RS111900 or (SAG0061_RS116645 or SAG0061_RS111890) or (SAG0061_RS111895 or SAG0061_RS116650) or (SAG0061_RS120350 or SAG0061_RS111880)
   MetaNetX MNXR66730

236. Glycyl-L-phenylalanine transport via ABC system
   ATP [cytosol] + Glycylphenylalanine [extracellular space] + Water [cytosol] → ADP [cytosol] + Glycylphenylalanine [cytosol] + proton [cytosol] + hydrogenphosphate [cytosol]
   Genes: SAG0061_RS111900 or (SAG0061_RS116645 or SAG0061_RS111890) or (SAG0061_RS116650 or SAG0061_RS111895) or (SAG0061_RS120350 or SAG0061_RS111880)
   MetaNetX MNXR29610

237. Glycyl-L-proline transport via ABC system
   ATP [cytosol] + Glycylproline [extracellular space] + Water [cytosol] → ADP [cytosol] + Glycylproline [cytosol] + proton [cytosol] + hydrogenphosphate [cytosol]
   Genes: SAG0061_RS111900 or (SAG0061_RS116645 or SAG0061_RS111890) or (SAG0061_RS116650 or SAG0061_RS111895) or (SAG0061_RS120350 or SAG0061_RS111880)
   MetaNetX MNXR27780

238. Glycyl-L-tyrosine transport via ABC system
   ATP [cytosol] + Glycyl-L-tyrosine [extracellular space] + Water [cytosol] → ADP [cytosol] + Glycyl-L-tyrosine [cytosol] + proton [cytosol] + hydrogenphosphate [cytosol]
   Genes: SAG0061_RS111900 or (SAG0061_RS116645 or SAG0061_RS111890) or (SAG0061_RS116650 or SAG0061_RS111895) or (SAG0061_RS111880 or SAG0061_RS120350)
   MetaNetX MNXR29611

239. Glucuronate transport in via proton symport Gemfibrozil 1-O-Beta-Glucuronide
   Gemfibrozil 1-O-Beta-Glucuronide [extracellular space] + proton [extracellular space] → Gemfibrozil 1-O-Beta-Glucuronide [cytosol] + proton [cytosol]

240. Glucuronate transport in via proton symport M3 Glucuronide
   M3 Glucuronide [extracellular space] + proton [extracellular space] → M3 Glucuronide [cytosol] + proton [cytosol]

241. beta-glucuronidase reaction product export Gemfibrozil M3 (Benzoic Acid Metabolite)
   Gemfibrozil M3 (Benzoic Acid Metabolite) [cytosol] → Gemfibrozil M3 (Benzoic Acid Metabolite) [extracellular space]

242. Glucuronate transport in via proton symport M2 Glucuronide
   M2 Glucuronide [extracellular space] + proton [extracellular space] → M2 Glucuronide [cytosol] + proton [cytosol]

243. beta-glucuronidase reaction product export Gemfibrozil M2 (Benzyl Alcohol Metabolite)
   Gemfibrozil M2 (Benzyl Alcohol Metabolite) [cytosol] → Gemfibrozil M2 (Benzyl Alcohol Metabolite) [extracellular space]

244. Glucuronate transport in via proton symport M1 Glucuronide
   M1 Glucuronide [extracellular space] + proton [extracellular space] → M1 Glucuronide [cytosol] + proton [cytosol]

245. beta-glucuronidase reaction product export Gemfibrozil M1 (4-Ring Hydroxylated Metabolite)
   Gemfibrozil M1 (4-Ring Hydroxylated Metabolite) [cytosol] → Gemfibrozil M1 (4-Ring Hydroxylated Metabolite) [extracellular space]

246. beta-glucuronidase reaction product export Gemfibrozil
   Gemfibrozil [cytosol] → Gemfibrozil [extracellular space]

247. Glucuronate transport in via proton symport glucuronide-thiomethyl-acetaminophen conjugate
   glucuronide-thiomethyl-acetaminophen conjugate [extracellular space] + proton [extracellular space] → glucuronide-thiomethyl-acetaminophen conjugate [cytosol] + proton [cytosol]

248. H2O Transport via Diffusion
   Water [extracellular space] ⇌ Water [cytosol]
   MetaNetX MNXR98641

249. Heme transport via ABC system, EC 3.6.3.41
   ATP [cytosol] + Water [cytosol] + Protoheme [extracellular space] → ADP [cytosol] + proton [cytosol] + Protoheme [cytosol] + hydrogenphosphate [cytosol]
   MetaNetX MNXR76153

250. Mercury (Hg+2) ABC transporter
   ATP [cytosol] + Water [cytosol] + Hg2+ [cytosol] → ADP [cytosol] + proton [cytosol] + Hg2+ [extracellular space] + hydrogenphosphate [cytosol]
   Genes: SAG0061_RS114590 or SAG0061_RS121370 or SAG0061_RS114625 or SAG0061_RS114600
   MetaNetX MNXR2956

251. Transport of L-Histidine by Y+ Transporter
   L-histidine [cytosol] ⇌ L-histidine [extracellular space]
   Genes: 1154812.3.1032_16.peg

252. Hydroxymethylpyrimidine transport via ABC
   4-Amino-5-hydroxymethyl-2-methylpyrimidine [extracellular space] + ATP [cytosol] + Water [cytosol] → 4-Amino-5-hydroxymethyl-2-methylpyrimidine [cytosol] + ADP [cytosol] + proton [cytosol] + hydrogenphosphate [cytosol]
   Genes: 1154812.3.1850_29.peg

253. Glucuronate transport in via proton symport Hesperetin 3 7-Diglucuronide
   proton [extracellular space] + Hesperetin 3,7-Diglucuronide [extracellular space] → proton [cytosol] + Hesperetin 3,7-Diglucuronide [cytosol]

254. Glucuronate transport in via proton symport Hesperetin 3-O-Glucuronide 7-Sulfate
   proton [extracellular space] + Hesperetin 3-O-Glucuronide 7-Sulfate [extracellular space] → proton [cytosol] + Hesperetin 3-O-Glucuronide 7-Sulfate [cytosol]

255. beta-glucuronidase reaction product export Hesperetin 3-O-Sulfate
   Hesperetin 3-O-Sulfate [cytosol] → Hesperetin 3-O-Sulfate [extracellular space]

256. Glucuronate transport in via proton symport Hesperetin 7-O-Glucuronide 3-Sulfate
   proton [extracellular space] + Hesperetin 7-O-Glucuronide 3-Sulfate [extracellular space] → proton [cytosol] + Hesperetin 7-O-Glucuronide 3-Sulfate [cytosol]

257. beta-glucuronidase reaction product export Hesperetin 7-O-Sulfate
   Hesperetin 7-O-Sulfate [cytosol] → Hesperetin 7-O-Sulfate [extracellular space]

258. beta-glucuronidase reaction product export Hesperetin
   Hesperetin [cytosol] → Hesperetin [extracellular space]

259. Glucuronate transport in via proton symport ibuprofen acyl glucuronide
   proton [extracellular space] + ibuprofen acyl glucuronide [extracellular space] → proton [cytosol] + ibuprofen acyl glucuronide [cytosol]

260. beta-glucuronidase reaction product export ibuprofen-S
   ibuprofen-S [cytosol] → ibuprofen-S [extracellular space]

261. L-isoleucine transport via ABC system
   ATP [cytosol] + Water [cytosol] + L-isoleucine [extracellular space] → ADP [cytosol] + proton [cytosol] + L-isoleucine [cytosol] + hydrogenphosphate [cytosol]
   Genes: 1154812.3.818_22.peg or 1154812.3.819_23.peg or 1154812.3.820_26.peg or 1154812.3.821_25.peg or 1154812.3.822_24.peg
   MetaNetX MNXR3094

262. Transport of L-Isoleucine  via Diffusion
   L-isoleucine [extracellular space] ⇌ L-isoleucine [cytosol]
   Genes: 1154812.3.1081_29.peg
   MetaNetX MNXR100824

263. L isoleucine transport in via proton symport
   proton [extracellular space] + L-isoleucine [extracellular space] → proton [cytosol] + L-isoleucine [cytosol]
   Genes: SAG0061_RS118045 or SAG0061_RS120155

264. Transport of L-Isoleucine  via Sodium Symport
   L-isoleucine [extracellular space] + Sodium [extracellular space] → L-isoleucine [cytosol] + Sodium [cytosol]
   Genes: 1154812.3.767_27.peg
   MetaNetX MNXR100823

265. Glucuronate transport in via proton symport Indomethacin Glucuronide
   proton [extracellular space] + Indomethacin Glucuronide [extracellular space] → proton [cytosol] + Indomethacin Glucuronide [cytosol]

266. beta-glucuronidase reaction product export Indomethacin
   Indomethacin [cytosol] → Indomethacin [extracellular space]

267. Glucuronate transport in via proton symport Indanyl Glucuronide M1
   proton [extracellular space] + Indanyl Glucuronide M1 [extracellular space] → proton [cytosol] + Indanyl Glucuronide M1 [cytosol]

268. beta-glucuronidase reaction product export Indinavir
   Indinavir [cytosol] → Indinavir [extracellular space]

269. Glucuronate transport in via proton symport Isosorbide 5-Mononitrate 2-Beta-D-Glucuronide
   proton [extracellular space] + Isosorbide 5-Mononitrate 2-Beta-D-Glucuronide [extracellular space] → proton [cytosol] + Isosorbide 5-Mononitrate 2-Beta-D-Glucuronide [cytosol]

270. beta-glucuronidase reaction product export Isosorbide 5-Mononitrate
   Isosorbide 5-Mononitrate [cytosol] → Isosorbide 5-Mononitrate [extracellular space]

271. Glucuronate transport in via proton symport Ketoprofen Glucuronide
   proton [extracellular space] + Ketoprofen Glucuronide [extracellular space] → proton [cytosol] + Ketoprofen Glucuronide [cytosol]

272. beta-glucuronidase reaction product export Ketoprofen (2-(3-Benzoylphenyl)Propionic Acid)
   Ketoprofen (2-(3-Benzoylphenyl)Propionic Acid) [cytosol] → Ketoprofen (2-(3-Benzoylphenyl)Propionic Acid) [extracellular space]

273. L-leucine transport via ABC system
   ATP [cytosol] + Water [cytosol] + L-leucine [extracellular space] → ADP [cytosol] + proton [cytosol] + L-leucine [cytosol] + hydrogenphosphate [cytosol]
   Genes: 1154812.3.818_22.peg or 1154812.3.819_23.peg or 1154812.3.820_26.peg or 1154812.3.821_25.peg or 1154812.3.822_24.peg
   MetaNetX MNXR3222

274. L-leucine reversible transport via proton symport
   proton [extracellular space] + L-leucine [extracellular space] ⇌ proton [cytosol] + L-leucine [cytosol]
   Genes: SAG0061_RS118045 or SAG0061_RS120155
   MetaNetX MNXR3223

275. Transport of L-Leucine via Sodium Symport
   L-leucine [extracellular space] + Sodium [extracellular space] → L-leucine [cytosol] + Sodium [cytosol]
   Genes: 1154812.3.767_27.peg
   MetaNetX MNXR101056

276. beta-glucuronidase reaction product export Losartan-E3174/ losartan-M6
   Losartan-E3174/ losartan-M6 [cytosol] → Losartan-E3174/ losartan-M6 [extracellular space]

277. Glucuronate transport in via proton symport Losartan-N1-glucuronide
   proton [extracellular space] + Losartan-N1-glucuronide [extracellular space] → proton [cytosol] + Losartan-N1-glucuronide [cytosol]

278. Glucuronate transport in via proton symport Losartan-M4 (glucuronide derivative)
   proton [extracellular space] + Losartan-M4 (glucuronide derivative) [extracellular space] → proton [cytosol] + Losartan-M4 (glucuronide derivative) [cytosol]

279. Glucuronate transport in via proton symport Losartan-N2-glucuronide / Losartan-M7
   proton [extracellular space] + Losartan-N2-glucuronide / Losartan-M7 [extracellular space] → proton [cytosol] + Losartan-N2-glucuronide / Losartan-M7 [cytosol]

280. beta-glucuronidase reaction product export Losartan
   Losartan [cytosol] → Losartan [extracellular space]

281. L-lysine reversible transport via proton symport
   proton [extracellular space] + L-lysine [extracellular space] ⇌ proton [cytosol] + L-lysine [cytosol]
   Genes: 1154812.3.2063_25.peg
   MetaNetX MNXR3355

282. L-Lactate Reversible Transport via Proton Symport
   proton [extracellular space] + L-lactate [extracellular space] ⇌ proton [cytosol] + L-lactate [cytosol]
   MetaNetX MNXR101277

283. maltohexaose transport via ABC system
   ATP [cytosol] + Water [cytosol] + Maltohexaose [extracellular space] → ADP [cytosol] + proton [cytosol] + Maltohexaose [cytosol] + hydrogenphosphate [cytosol]
   Genes: SAG0061_RS116950 or SAG0061_RS116945 or SAG0061_RS116955
   MetaNetX MNXR55687

284. Maltotriose transport via ABC system, EC 3.6.3
   ATP [cytosol] + Water [cytosol] + maltotriose [extracellular space] → ADP [cytosol] + proton [cytosol] + maltotriose [cytosol] + hydrogenphosphate [cytosol]
   Genes: SAG0061_RS116950 and unknown gene and SAG0061_RS116945 and SAG0061_RS116955
   MetaNetX MNXR55689

285. maltose transport via ABC system, EC 3.6.3.19
   ATP [cytosol] + Water [cytosol] + Maltose [extracellular space] → ADP [cytosol] + proton [cytosol] + Maltose [cytosol] + hydrogenphosphate [cytosol]
   Genes: SAG0061_RS113705 or (SAG0061_RS116955 and SAG0061_RS116945 and SAG0061_RS116950)
   MetaNetX MNXR3403

286. maltose transport via PEP:Pyr PTS
   Maltose [extracellular space] + Phosphoenolpyruvate [cytosol] → Maltose 6-phosphate [cytosol] + Pyruvate [cytosol]
   Genes: unknown gene and SAG0061_RS113860 and SAG0061_RS113860 and SAG0061_RS112775
   MetaNetX MNXR3404

287. D-mannose transport via PEP:Pyr PTS
   D-Mannose [extracellular space] + Phosphoenolpyruvate [cytosol] → D-Mannose 6-phosphate [cytosol] + Pyruvate [cytosol]
   Genes: (SAG0061_RS115250 or SAG0061_RS113810) or (SAG0061_RS112775 and SAG0061_RS115245 and SAG0061_RS115240 and unknown gene and SAG0061_RS115240)
   MetaNetX MNXR3429

288. Glucuronate transport in via proton symport Midazolam-glucuronide
   proton [extracellular space] + Midazolam-Glucuronide [extracellular space] → proton [cytosol] + Midazolam-Glucuronide [cytosol]

289. Glucuronate transport in via proton symport Midazolam Glucuronide
   proton [extracellular space] + Midazolam Glucuronide [extracellular space] → proton [cytosol] + Midazolam Glucuronide [cytosol]

290. beta-glucuronidase reaction product export Midazolam
   Midazolam [cytosol] → Midazolam [extracellular space]

291. L-methionyl-L-alanine transport via ABC system
   ATP [cytosol] + Water [cytosol] + L-methionyl-L-alanine [extracellular space] → ADP [cytosol] + proton [cytosol] + L-methionyl-L-alanine [cytosol] + hydrogenphosphate [cytosol]
   Genes: SAG0061_RS111900 or (SAG0061_RS111890 or SAG0061_RS116645) or (SAG0061_RS111895 or SAG0061_RS116650) or (SAG0061_RS111880 or SAG0061_RS120350)
   MetaNetX MNXR79907

292. D-methionine transport via ABC system
   ATP [cytosol] + Water [cytosol] + D-Methionine [extracellular space] → ADP [cytosol] + proton [cytosol] + D-Methionine [cytosol] + hydrogenphosphate [cytosol]
   Genes: unknown gene and (SAG0061_RS118070 or SAG0061_RS120310 or SAG0061_RS112550) and (SAG0061_RS112545 or SAG0061_RS118055)
   MetaNetX MNXR3489

293. L-methionine S-oxide transport via ABC system
   ATP [cytosol] + Water [cytosol] + L-Methionine Sulfoxide [extracellular space] → ADP [cytosol] + proton [cytosol] + L-Methionine Sulfoxide [cytosol] + hydrogenphosphate [cytosol]
   Genes: (SAG0061_RS120310 or SAG0061_RS112550 or SAG0061_RS118070) and unknown gene and (SAG0061_RS112545 or SAG0061_RS118055)
   MetaNetX MNXR3496

294. L-methionine R-oxide transport via ABC system
   ATP [cytosol] + Water [cytosol] + L-methionine-R-sulfoxide [extracellular space] → ADP [cytosol] + proton [cytosol] + L-methionine-R-sulfoxide [cytosol] + hydrogenphosphate [cytosol]
   Genes: unknown gene and (SAG0061_RS112550 or SAG0061_RS120310 or SAG0061_RS118070) and (SAG0061_RS118055 or SAG0061_RS112545)
   MetaNetX MNXR27805

295. L-methionine transport via ABC system
   ATP [cytosol] + Water [cytosol] + L-methionine [extracellular space] → ADP [cytosol] + proton [cytosol] + L-methionine [cytosol] + hydrogenphosphate [cytosol]
   Genes: 1154812.3.404_23.peg or 1154812.3.422_23.peg or 1154812.3.490_23.peg or 1154812.3.769_26.peg or 1154812.3.771_28.peg
   MetaNetX MNXR3503

296. Glucuronate transport in via proton symport Misonidazole Glucuronide
   proton [extracellular space] + Misonidazole Glucuronide [extracellular space] → proton [cytosol] + Misonidazole Glucuronide [cytosol]

297. beta-glucuronidase reaction product export Misonidazole
   Misonidazole [cytosol] → Misonidazole [extracellular space]

298. Menaquinone secretion (menaquinone 7)
   Menaquinone 7 [extracellular space] → Menaquinone 7 [cytosol]
   MetaNetX MNXR80882

299. mannitol transport via PEP:Pyr PTS
   D-Mannitol [extracellular space] + Phosphoenolpyruvate [cytosol] → D-Mannitol 1-phosphate [cytosol] + Pyruvate [cytosol]
   Genes: SAG0061_RS112775 and unknown genes
   MetaNetX MNXR38088

300. manganese transport via ABC system, EC 3.6.3.35
   ATP [cytosol] + Water [cytosol] + Mn2+ [extracellular space] → ADP [cytosol] + proton [cytosol] + Mn2+ [cytosol] + hydrogenphosphate [cytosol]
   Genes: SAG0061_RS120245 and SAG0061_RS120255 and unknown gene and SAG0061_RS120250
   MetaNetX MNXR19986

301. manganese transport in via proton symport
   proton [extracellular space] + Mn2+ [extracellular space] → proton [cytosol] + Mn2+ [cytosol]
   Genes: SAG0061_RS112400
   MetaNetX MNXR69476

302. Glucuronate transport in via proton symport Morphine 3-Glucuronide
   proton [extracellular space] + Morphine 3-Glucuronide [extracellular space] → proton [cytosol] + Morphine 3-Glucuronide [cytosol]

303. Glucuronate transport in via proton symport Morphine 6-Glucuronide
   proton [extracellular space] + Morphine 6-Glucuronide [extracellular space] → proton [cytosol] + Morphine 6-Glucuronide [cytosol]

304. beta-glucuronidase reaction product export Morphine
   Morphine [cytosol] → Morphine [extracellular space]